Transport, Inner Membrane in Hoylesella enoeca
Subsystem of KBase model GCF_001444445.1, a genome-scale metabolic model of Hoylesella enoeca. It holds 4 reactions and 5 genes.
The model file names no subsystems; reactions are grouped by the subsystem or pathway that their identifiers have in BiGG, VMH, KEGG or MetaCyc, so a group may be only a fragment of its pathway.

1. Cob(1)alamin transport via ABC system (rxn10147_c0), EC 3.6.3.33
   H2O [cytosol] + ATP [cytosol] + Cbl [extracellular space] -> ADP [cytosol] + Phosphate [cytosol] + H+ [cytosol] + Cbl [cytosol]
   Genes: AS203_RS06180 and AS203_RS01605 and AS203_RS01595

2. Galactitol transport via PEP:Pyr PTS (rxn05567_c0)
   Phosphoenolpyruvate [cytosol] + Dulcose [extracellular space] <-> Pyruvate [cytosol] + Galactitol 1-phosphate [cytosol]
   Genes: AS203_RS10910

3. manganese transport in via proton symport (rxn05618_c0), EC 2.A.55.-.-
   Mn2+ [extracellular space] + H+ [extracellular space] -> Mn2+ [cytosol] + H+ [cytosol]
   Genes: AS203_RS04985

4. D-glucose transport via PEP:Pyr PTS (rxn05226_c0)
   D-Glucose [extracellular space] + Phosphoenolpyruvate [cytosol] -> Pyruvate [cytosol] + D-glucose-6-phosphate [cytosol]

Genes: AS203_RS06180, AS203_RS01605, AS203_RS01595, AS203_RS10910, AS203_RS04985